One subsystem of Lactobacillus buchneri ATCC 11577 (Tjmoutinho/Lactobacillus), a genome-scale metabolic model of Lentilactobacillus buchneri ATCC 11577: 3 reactions and 3 genes.
The model file names no subsystems; reactions are grouped by the subsystem or pathway that their identifiers have in BiGG, VMH, KEGG or MetaCyc, so a group may be only a fragment of its pathway.

- H2O + N-Acetyl-beta-alanine ⇌ Acetate + beta-Alanine in the cytosol. N-Acetyl-beta-alanine amidohydrolase (EC 3.5.1.21), encoded by 525318_._3_._peg_._1815.
- NADH + 2 H+ + beta-Alanine ⇌ H2O + NAD + 3-Aminopropanal in the cytosol. 3-aminopropanal:NAD+ oxidoreductase (EC 1.2.1.-, 1.2.1.19, 1.2.1.3), encoded by 525318_._3_._peg_._2328.
- beta-Alanyl-CoA ⇌ NH3 + Acrylyl-CoA in the cytosol. beta-alanyl-CoA ammonia-lyase (acryloyl-CoA-forming) (EC 4.3.1.6), encoded by 525318_._3_._peg_._2520.

Genes: 525318_._3_._peg_._1815, 525318_._3_._peg_._2520, 525318_._3_._peg_._2328

Subsystem: beta-Alanine metabolism